Pantothenate and CoA biosynthesis - Micromonospora sp. FIMYZ51
KEGG pathway micf00770
Organism: Micromonospora sp. FIMYZ51 (Prokaryotes > Bacteria > Actinomycetota > Micromonospora)
Projected from a reference pathway through KEGG orthologs, so not all of it need apply to this organism.
Only part of this genome's gene assignments is listed here.
Class: Metabolism > Metabolism of cofactors and vitamins

Pantothenate biosynthesis, 2-oxoisovalerate/spermine => pantothenate (module M00913, partly present)
1) 3-Methyl-2-oxobutanoic acid => 2-Dehydropantoate. 5,10-Methylenetetrahydrofolate + 3-Methyl-2-oxobutanoic acid + H2O <=> Tetrahydrofolate + 2-Dehydropantoate (R01226, EC 2.1.2.11). Catalysed by 3-methyl-2-oxobutanoate hydroxymethyltransferase: panB (QQG74_24260).
2) 2-Dehydropantoate <=> (R)-Pantoate. Reaction R02472.
3) New starting compound: Spermine => 3-Aminopropanal. Reaction R09076.
4) 3-Aminopropanal => beta-Alanine. 3-Aminopropanal + NAD+ + H2O <=> beta-Alanine + NADH + H+ (R00904, EC 1.2.1.3). Catalysed by aldehyde dehydrogenase (NAD+): QQG74_04265.
5) (R)-Pantoate + beta-Alanine => Pantothenate. ATP + (R)-Pantoate + beta-Alanine <=> AMP + Diphosphate + Pantothenate (R02473, EC 6.3.2.1). Catalysed by pantoate--beta-alanine ligase: panC (QQG74_29725).

Further reactions
  Dephospho-CoA => CoA. ATP + Dephospho-CoA <=> ADP + CoA (R00130, EC 2.7.1.24). Catalysed by dephospho-CoA kinase: coaE (QQG74_22990).
  Pyruvate => (S)-2-Acetolactate. (S)-2-Acetolactate + CO2 <=> 2 Pyruvate (R00226, EC 2.2.1.6). Catalysed by acetolactate synthase I/II/III large subunit: QQG74_06980; acetolactate synthase I/III small subunit: ilvN (QQG74_06985).
  (S)-2-Acetolactate => (R)-2,3-Dihydroxy-3-methylbutanoate. (R)-2,3-Dihydroxy-3-methylbutanoate + NADP+ <=> (S)-2-Acetolactate + NADPH + H+ (R04439, EC 1.1.1.86). Catalysed by ketol-acid reductoisomerase: ilvC (QQG74_06990).
  (R)-2,3-Dihydroxy-3-methylbutanoate => 3-Methyl-2-oxobutanoic acid. (R)-2,3-Dihydroxy-3-methylbutanoate <=> 3-Methyl-2-oxobutanoic acid + H2O (R04441, EC 4.2.1.9). Catalysed by dihydroxy-acid dehydratase: ilvD (QQG74_05400), ilvD (QQG74_06970).

Modules complete in this genome
  Valine/isoleucine biosynthesis, pyruvate => valine / 2-oxobutanoate => isoleucine (M00019)
